Transport, Outer Membrane Porin in an organism or community that the file does not name
Subsystem of bin4.mdl (vicru93/Community-scale-metabolic-modelling-in-AD), a genome-scale metabolic model of an organism or community that the file does not name. It holds 3 reactions and 4 genes.
The model file names no subsystems; reactions are grouped by the subsystem or pathway that their identifiers have in BiGG, VMH, KEGG or MetaCyc, so a group may be only a fragment of its pathway.

1. cobalt (Co+2) transport via diffusion (extracellular to periplasm)
   Co2+ [cytosol] <=> Co2+ [extracellular space]
   Genes: Acholeplasmataceae_bacterium.CDS.323 and Acholeplasmataceae_bacterium.CDS.280 and Acholeplasmataceae_bacterium.CDS.323_mRNA and Acholeplasmataceae_bacterium.CDS.280_mRNA

2. sulfite transport via diffusion (extracellular to periplasm)
   Sulfite [cytosol] <=> Sulfite [extracellular space]

3. thiosulfate transport via diffusion (extracellular to periplasm)
   H2S2O3 [cytosol] <=> H2S2O3 [extracellular space]

Genes: Acholeplasmataceae_bacterium.CDS.323, Acholeplasmataceae_bacterium.CDS.280, Acholeplasmataceae_bacterium.CDS.323_mRNA, Acholeplasmataceae_bacterium.CDS.280_mRNA